Glyoxylate and dicarboxylate metabolism - Synechococcus sp. WH 8101
KEGG pathway synu00630
Organism: Synechococcus sp. WH 8101 (Prokaryotes > Bacteria > Cyanobacteriota > Synechococcus)
Derived from the reference map by orthology, which does not show that the pathway is active here.
Only part of this genome's gene assignments is listed here.
Class: Metabolism > Carbohydrate metabolism

## Reactions
* Glyoxylate + L-Glutamate => 2-Oxoglutarate + Glycine. Glycine + 2-Oxoglutarate <=> Glyoxylate + L-Glutamate (R00372, EC 2.6.1.44). Catalysed by alanine-glyoxylate transaminase / serine-glyoxylate transaminase / serine-pyruvate transaminase: SynWH8101_1639.
* Glyoxylate => Glycine. L-Alanine + Glyoxylate <=> Pyruvate + Glycine (R00369, EC 2.6.1.44). Catalysed by alanine-glyoxylate transaminase / serine-glyoxylate transaminase / serine-pyruvate transaminase: SynWH8101_1639.
* L-Serine + Glyoxylate <=> Hydroxypyruvate + Glycine (R00588, EC 2.6.1.45). Catalysed by alanine-glyoxylate transaminase / serine-glyoxylate transaminase / serine-pyruvate transaminase: SynWH8101_1639.
* Acetyl-CoA + Oxaloacetate <=> Citrate. Citrate + CoA <=> Acetyl-CoA + H2O + Oxaloacetate (R00351, EC 2.3.3.5). Catalysed by 2-methylcitrate synthase: SynWH8101_2621.
* Acetate => Acetyl-CoA. ATP + Acetate + CoA <=> AMP + Diphosphate + Acetyl-CoA (R00235, EC 6.2.1.1). Catalysed by acetyl-CoA synthetase: SynWH8101_1698.
